# De Novo Triacylglycerol Biosynthesis TG(22:0/18:3(6Z,9Z,12Z)/20:4(5Z,8Z,11Z,14Z)) (PW171355)

Organism: Rattus norvegicus
Category: Metabolic
Propagated by homology from PW020717

## Reactions among these elements
1. Dihydroxyacetone phosphate + NADH => Glycerol 3-phosphate + NAD; enzyme: Glycerol-3-phosphate dehydrogenase [NAD(+)], cytoplasmic
2. Docosanoyl-CoA + Glycerol 3-phosphate => Coenzyme A + LysoPA(22:0/0:0); enzyme: Glycerol-3-phosphate acyltransferase (Gpat2)
3. LysoPA(22:0/0:0) + γ-Linolenoyl-CoA => Coenzyme A + PA(22:0/18:3(6Z,9Z,12Z)); enzyme: 1-Acyl-sn-glycerol-3-phosphate acyltransferase
4. PA(22:0/18:3(6Z,9Z,12Z)) + Water => DG(22:0/18:3(6Z,9Z,12Z)/0:0) + Phosphate; enzyme: Phosphatidate phosphatase
5. DG(22:0/18:3(6Z,9Z,12Z)/0:0) + Arachidonyl-CoA => TG(22:0/18:3(6Z,9Z,12Z)/20:4(5Z,8Z,11Z,14Z)) + Coenzyme A; enzyme: Diacylglycerol O-acyltransferase

## Proteins
Glycerol-3-phosphate dehydrogenase [NAD(+)], cytoplasmic (Gpd1, Q5I0F4)

## Metabolites
Arachidonyl-CoA; Coenzyme A; DG(22:0/18:3(6Z,9Z,12Z)/0:0); Dihydroxyacetone phosphate; Docosanoyl-CoA; Glycerol 3-phosphate; Hydrogen Ion; LysoPA(22:0/0:0); NAD; NADH; PA(22:0/18:3(6Z,9Z,12Z)); Phosphate; TG(22:0/18:3(6Z,9Z,12Z)/20:4(5Z,8Z,11Z,14Z)); Water; γ-Linolenoyl-CoA

## Description
A triglyceride (TG, triacylglycerol, TAG, or triacylglyceride) is an ester derived from glycerol and three fatty acids. Triglycerides are the main constituents of body fat in humans and other animals, as well as vegetable fat. They are also present in the blood to enable the bidirectional transference of adipose fat and blood glucose from the liver, and are a major component of human skin oils. (Wikipedia) De novo biosynthesis of triglycerides is also known as the phosphatidic acid pathway, and it is mainly associated with the liver and adipose tissue. All membrane-localized enzymes are coloured dark green in the image. First, dihydroxyacetone phosphate (or glycerone phosphate) from glycolysis is used by the cytosolic enzyme glycerol-3-phosphate dehydrogenase [NAD(+)] to synthesize sn-glycerol 3-phosphate. Second, the mitochondrial outer membrane enzyme glycerol-3-phosphate acyltransferase esterifies an acyl-group to the sn-1 position of sn-glycerol 3-phosphate to form 1-acyl-sn-glycerol 3-phosphate (lysophosphatidic acid or LPA). The next three steps are localized to the endoplasmic reticulum membrane. The enzyme 1-acyl-sn-glycerol-3-phosphate acyltransferase converts LPA into phosphatidic acid (1,2-diacyl-sn-glycerol 3-phosphate) by esterifying an acyl-group to the sn-2 position of the glycerol backbone. Next, magnesium-dependent phosphatidate phosphatase catalyzes the conversion of phosphatidic acid into diacylglycerol. Last, the enzyme diacylglycerol O-acyltransferase synthesizes triacylglycerol from diacylglycerol and a fatty acyl-CoA.